Pathway: Sulfur cycle - Dyella caseinilytica
KEGG pathway dcs01320
Organism: Dyella caseinilytica (Prokaryotes > Bacteria > other Gammaproteobacteria > Dyella)
Derived from the reference map by orthology, which does not show that the pathway is active here.
Class: Pathway map

Assimilatory sulfate reduction, sulfate => H2S (module M00176, complete in this genome)
(1) Sulfate => Adenylyl sulfate. ATP + Sulfate <=> Diphosphate + Adenylyl sulfate (R00529, EC 2.7.7.4). Catalysed by bifunctional enzyme CysN/CysC: cysN (ISN74_16735); sulfate adenylyltransferase subunit 2: cysD (ISN74_16740); sulfate adenylyltransferase: ISN74_01845.
(2) Adenylyl sulfate => 3'-Phosphoadenylyl sulfate. ATP + Adenylyl sulfate <=> ADP + 3'-Phosphoadenylyl sulfate (R00509, EC 2.7.1.25). Catalysed by bifunctional enzyme CysN/CysC: cysN.
(3) 3'-Phosphoadenylyl sulfate => Sulfite. Thioredoxin + 3'-Phosphoadenylyl sulfate <=> Thioredoxin disulfide + Sulfite + Adenosine 3',5'-bisphosphate (R02021, EC 1.8.4.8). Catalysed by phosphoadenosine phosphosulfate reductase: ISN74_01850.
(4) Sulfite => Hydrogen sulfide. Hydrogen sulfide + 3 NADP+ + 3 H2O <=> Sulfite + 3 NADPH + 3 H+ (R00858, EC 1.8.1.2). Catalysed by sulfite reductase (NADPH) flavoprotein alpha-component: ISN74_01860; sulfite reductase (NADPH) hemoprotein beta-component: cysI (ISN74_01855).

Further reactions
  Thiosulfate => Tetrathionate. 2 Thiosulfate + 2 Ferricytochrome c <=> Tetrathionate + 2 Ferrocytochrome c (R00029, EC 1.8.2.2). Catalysed by thiosulfate dehydrogenase: ISN74_00925.
  Hydrogen sulfide => L-Cysteine. O-Acetyl-L-serine + Hydrogen sulfide <=> L-Cysteine + Acetate (R00897, EC 2.5.1.47). Catalysed by cysteine synthase: ISN74_02210, cysK (ISN74_15250).

Modules complete in this genome
  Assimilatory sulfate reduction, sulfate => H2S (M00176)
